One subsystem of s_thermophilus_LMD_9 (BioSystemsUM/lab_models), a genome-scale metabolic model of an organism or community that the file does not name: 15 reactions and 21 genes.

1. Glutaminase, EC 6.3.5.5
   H2O + L-Glutamine -> H+ + Ammonium + L-Glutamate  (cytoplasm)
   Genes: (STER_0270 and STER_1606) or STER_1900 or STER_0233 or STER_0919
   KEGG R00256

2. N acteylglutamate synthase  mitochondrial, EC 2.3.1.1
   L-Glutamate + Acetyl-CoA -> H+ + N-Acetyl-L-glutamate + CoA  (cytoplasm)
   Genes: STER_1119
   KEGG R00259

3. Acetylglutamate kinase  mitochondrial, EC 2.7.2.8
   ATP + N-Acetyl-L-glutamate -> ADP + N-Acetyl-L-glutamyl 5-phosphate  (cytoplasm)
   Genes: STER_1644
   KEGG R02649

4. N acetyl g glutamyl phosphate reductase  irreversible  mitochondrial, EC 1.2.1.38
   N-Acetyl-L-glutamyl 5-phosphate + H+ + NADPH -> Phosphate + N-Acetyl-L-glutamate 5-semialdehyde + NADP+  (cytoplasm)
   Genes: STER_0003
   KEGG R03443

5. Acetylornithine transaminase, EC 2.6.1.11
   N-Acetyl-L-glutamate 5-semialdehyde + L-Glutamate -> N2-Acetyl-L-ornithine + 2-Oxoglutarate  (cytoplasm)
   Genes: STER_0709
   KEGG R02283

6. Ornithine transacetylase  irreversible  mitochondrial, EC 2.3.1.35
   N2-Acetyl-L-ornithine + L-Glutamate <-> L Ornithine + N-Acetyl-L-glutamate  (cytoplasm)
   Genes: STER_1119
   KEGG R02282

7. Ornithine carbamoyltransferase, mitochondrial, EC 2.1.3.3
   L Ornithine + Carbamoyl phosphate <-> Phosphate + H+ + L-Citrulline  (cytoplasm)
   Genes: STER_1720
   KEGG R01398

8. Argininosuccinate synthase, EC 6.3.4.5
   ATP + L-Citrulline + L-Aspartate -> N(omega)-(L-Arginino)succinate + H+ + AMP + Diphosphate  (cytoplasm)
   Genes: STER_0060
   KEGG R01954

9. Argininosuccinate lyase, EC 4.3.2.1
   N(omega)-(L-Arginino)succinate <-> L-Arginine + Fumarate  (cytoplasm)
   Genes: STER_0561
   KEGG R01086

10. Arginase (m), EC 3.5.3.1
   H2O + L-Arginine -> Urea + L Ornithine  (cytoplasm)
   Genes: STER_0338
   KEGG R00551

11. Urease, EC 3.5.1.5
   Urea + H2O -> CO2 + 2 Ammonium  (cytoplasm)
   Genes: STER_1745 or STER_1581 or STER_1474
   KEGG R00131

12. Glutamate dehydrogenase (NADP), EC 1.4.1.3, 1.4.1.4
   2 H+ + Ammonium + NADPH + 2-Oxoglutarate <-> L-Glutamate + NADP+ + H2O  (cytoplasm)
   Genes: STER_1744 or STER_1744
   KEGG R00248

13. Aspartate transaminase, EC 2.6.1.1
   L-Aspartate + 2-Oxoglutarate <-> Oxaloacetate + L-Glutamate  (cytoplasm)
   Genes: STER_0127 or STER_0230
   KEGG R00355

14. L alanine transaminase, EC 2.6.1.2
   2-Oxoglutarate + L-Alanine <-> L-Glutamate + Pyruvate  (cytoplasm)
   Genes: STER_1286
   KEGG R00258

15. Glutamine synthetase, EC 6.3.1.2
   ATP + L-Glutamate + Ammonium -> ADP + Phosphate + L-Glutamine  (cytoplasm)
   Genes: STER_1133
   KEGG R00253

Genes: STER_0270, STER_1606, STER_1900, STER_0233, STER_0919, STER_1119, STER_1744, STER_1745, STER_1581, STER_1474, STER_1720, STER_0709, STER_0338, STER_1644, STER_0127, STER_0230, STER_1286, STER_1133, STER_0561, STER_0003, STER_0060

Subsystem: Arginine biosynthesis